# Glycolysis / Gluconeogenesis - Streptomyces noursei NK660
KEGG pathway salu00010
Organism: Streptomyces noursei NK660 (Prokaryotes > Bacteria > Actinomycetota > Streptomyces)
Genes are placed on KEGG's reference pathway by orthology. The organism may not use every step.
Class: Metabolism > Carbohydrate metabolism

Glycolysis (Embden-Meyerhof pathway), glucose => pyruvate (module M00001, complete in this genome):
Step 1: alpha-D-Glucose => alpha-D-Glucose 6-phosphate. ATP + alpha-D-Glucose <=> ADP + alpha-D-Glucose 6-phosphate (R01786, EC 2.7.1.2). Catalysed by glucokinase: DC74_2611, DC74_1823, DC74_4775, DC74_6433. Alternatively: Polyphosphate + alpha-D-Glucose <=> Polyphosphate + alpha-D-Glucose 6-phosphate (R02189, EC 2.7.1.63). Catalysed by polyphosphate glucokinase: DC74_5225.
Step 2: alpha-D-Glucose 6-phosphate <=> D-Fructose 6-phosphate (R13199, EC 5.3.1.9). Catalysed by glucose-6-phosphate isomerase: DC74_2414.
Step 3: D-Fructose 6-phosphate => D-Fructose 1,6-bisphosphate. ATP + D-Fructose 6-phosphate <=> ADP + D-Fructose 1,6-bisphosphate (R00756, EC 2.7.1.11). Catalysed by ATP-dependent phosphofructokinase / diphosphate-dependent phosphofructokinase: DC74_5558, DC74_7288, DC74_2604.
Step 4: D-Fructose 1,6-bisphosphate <=> Glycerone phosphate + D-Glyceraldehyde 3-phosphate (R01068, EC 4.1.2.13). Catalysed by fructose-bisphosphate aldolase, class II: DC74_6729, DC74_4045.
Step 5: Glycerone phosphate <=> D-Glyceraldehyde 3-phosphate. D-Glyceraldehyde 3-phosphate <=> Glycerone phosphate (R01015, EC 5.3.1.1). Catalysed by triosephosphate isomerase (TIM): DC74_2418.
Step 6: D-Glyceraldehyde 3-phosphate <=> 3-Phospho-D-glyceroyl phosphate. D-Glyceraldehyde 3-phosphate + Orthophosphate + NAD+ <=> 3-Phospho-D-glyceroyl phosphate + NADH + H+ (R01061, EC 1.2.1.12). Catalysed by glyceraldehyde 3-phosphate dehydrogenase (phosphorylating): DC74_2420, DC74_1370.
Step 7: 3-Phospho-D-glyceroyl phosphate <=> 3-Phospho-D-glycerate. ATP + 3-Phospho-D-glycerate <=> ADP + 3-Phospho-D-glyceroyl phosphate (R01512, EC 2.7.2.3). Catalysed by phosphoglycerate kinase: DC74_2419.
Step 8: 3-Phospho-D-glycerate <=> 2-Phospho-D-glycerate. 2-Phospho-D-glycerate <=> 3-Phospho-D-glycerate (R01518, EC 5.4.2.11). Catalysed by 2,3-bisphosphoglycerate-dependent phosphoglycerate mutase: DC74_4733.
Step 9: 2-Phospho-D-glycerate <=> Phosphoenolpyruvate. 2-Phospho-D-glycerate <=> Phosphoenolpyruvate + H2O (R00658, EC 4.2.1.11). Catalysed by enolase 1/2/3: DC74_1881, DC74_3540.
Step 10: Phosphoenolpyruvate => Pyruvate. ATP + Pyruvate <=> ADP + Phosphoenolpyruvate (R00200, EC 2.7.1.40). Catalysed by pyruvate kinase: DC74_2481, DC74_5555.

Gluconeogenesis, oxaloacetate => fructose-6P (module M00003, complete in this genome):
Step 1: Oxaloacetate => Phosphoenolpyruvate. GTP + Oxaloacetate <=> GDP + Phosphoenolpyruvate + CO2 (R00431, EC 4.1.1.32). Catalysed by phosphoenolpyruvate carboxykinase (GTP): DC74_5161. Alternatively: ITP + Oxaloacetate <=> IDP + Phosphoenolpyruvate + CO2 (R00726, EC 4.1.1.32). Catalysed by phosphoenolpyruvate carboxykinase (GTP): DC74_5161.
Step 2: Phosphoenolpyruvate <=> 2-Phospho-D-glycerate. Reaction R00658 (DC74_1881, DC74_3540), as in step 9 of module M00001.
Step 3: 2-Phospho-D-glycerate <=> 3-Phospho-D-glycerate. Reaction R01518 (DC74_4733), as in step 8 of module M00001.
Step 4: 3-Phospho-D-glycerate <=> 3-Phospho-D-glyceroyl phosphate. Reaction R01512 (DC74_2419), as in step 7 of module M00001.
Step 5: 3-Phospho-D-glyceroyl phosphate <=> D-Glyceraldehyde 3-phosphate. Reaction R01061 (DC74_2420, DC74_1370), as in step 6 of module M00001.
Step 6: D-Glyceraldehyde 3-phosphate <=> Glycerone phosphate. Reaction R01015 (DC74_2418), as in step 5 of module M00001.
Step 7: Glycerone phosphate + D-Glyceraldehyde 3-phosphate <=> D-Fructose 1,6-bisphosphate. Reaction R01068 (DC74_6729, DC74_4045), as in step 4 of module M00001.
Step 8: D-Fructose 1,6-bisphosphate => D-Fructose 6-phosphate. D-Fructose 1,6-bisphosphate + H2O <=> D-Fructose 6-phosphate + Orthophosphate (R00762, EC 3.1.3.11). Catalysed by fructose-1,6-bisphosphatase II: DC74_5218.

Pyruvate oxidation, pyruvate => acetyl-CoA (module M00307, complete in this genome):
Step 1: Pyruvate + Thiamin diphosphate => 2-(alpha-Hydroxyethyl)thiamine diphosphate. Pyruvate + Thiamin diphosphate <=> 2-(alpha-Hydroxyethyl)thiamine diphosphate + CO2 (R00014, EC 1.2.4.1). Catalysed by pyruvate dehydrogenase E1 component: DC74_2862, DC74_2676.
Step 2: 2-(alpha-Hydroxyethyl)thiamine diphosphate + Enzyme N6-(lipoyl)lysine <=> [Dihydrolipoyllysine-residue acetyltransferase] S-acetyldihydrolipoyllysine + Thiamin diphosphate (R03270, EC 1.2.4.1). Catalysed by pyruvate dehydrogenase E1 component: DC74_2862, DC74_2676.
Step 3: [Dihydrolipoyllysine-residue acetyltransferase] S-acetyldihydrolipoyllysine <=> Acetyl-CoA + Enzyme N6-(dihydrolipoyl)lysine. Acetyl-CoA + Enzyme N6-(dihydrolipoyl)lysine <=> CoA + [Dihydrolipoyllysine-residue acetyltransferase] S-acetyldihydrolipoyllysine (R02569, EC 2.3.1.12). Catalysed by pyruvate dehydrogenase E2 component (dihydrolipoyllysine-residue acetyltransferase): DC74_2674.
* Alternative to steps 1-3: Pyruvate => Acetyl-CoA. Pyruvate + CoA + NAD+ <=> Acetyl-CoA + CO2 + NADH + H+ (R00209, EC 1.2.1.104). Catalysed by pyruvate dehydrogenase E1 component: DC74_2862, DC74_2676; dihydrolipoyl dehydrogenase: DC74_896, DC74_2672; pyruvate dehydrogenase E2 component (dihydrolipoyllysine-residue acetyltransferase): DC74_2674. Alternatively: 2 Reduced ferredoxin + Acetyl-CoA + CO2 + 2 H+ <=> 2 Oxidized ferredoxin + Pyruvate + CoA (R01196, EC 1.2.7.11). Catalysed by 2-oxoglutarate/2-oxoacid ferredoxin oxidoreductase subunit alpha: DC74_3865; 2-oxoglutarate/2-oxoacid ferredoxin oxidoreductase subunit beta: DC74_3866.
Step 4: Enzyme N6-(dihydrolipoyl)lysine <=> Enzyme N6-(lipoyl)lysine. Enzyme N6-(dihydrolipoyl)lysine + NAD+ <=> Enzyme N6-(lipoyl)lysine + NADH + H+ (R07618, EC 1.8.1.4). Catalysed by dihydrolipoyl dehydrogenase: DC74_896, DC74_2672.

Further reactions:
* alpha-D-Glucose <=> beta-D-Glucose (R01602, EC 5.1.3.3). Catalysed by aldose 1-epimerase: DC74_4047.
* beta-D-Glucose => beta-D-Glucose 6-phosphate. ATP + beta-D-Glucose <=> ADP + beta-D-Glucose 6-phosphate (R01600, EC 2.7.1.2). Catalysed by glucokinase: DC74_2611, DC74_1823, DC74_4775, DC74_6433.
* beta-D-Glucose => beta-D-Glucose 6-phosphate. Polyphosphate + beta-D-Glucose <=> Polyphosphate + beta-D-Glucose 6-phosphate (R02187, EC 2.7.1.63). Catalysed by polyphosphate glucokinase: DC74_5225.
* alpha-D-Glucose 6-phosphate <=> beta-D-Glucose 6-phosphate (R02739, EC 5.3.1.9). Catalysed by glucose-6-phosphate isomerase: DC74_2414.
* alpha-D-Glucose 6-phosphate <=> beta-D-Fructose 6-phosphate (R02740, EC 5.3.1.9). Catalysed by glucose-6-phosphate isomerase: DC74_2414.
* D-Fructose 6-phosphate <=> D-Fructose 1,6-bisphosphate. Diphosphate + D-Fructose 6-phosphate <=> Orthophosphate + D-Fructose 1,6-bisphosphate (R00764, EC 2.7.1.90). Catalysed by ATP-dependent phosphofructokinase / diphosphate-dependent phosphofructokinase: DC74_5558, DC74_7288, DC74_2604.
* Pyruvate <=> Phosphoenolpyruvate. ATP + Pyruvate + Orthophosphate <=> AMP + Phosphoenolpyruvate + Diphosphate (R00206, EC 2.7.9.1). Catalysed by pyruvate, orthophosphate dikinase: DC74_3034.
* Acetyl-CoA => Acetate. ATP + Acetate + CoA <=> ADP + Acetyl-CoA + Orthophosphate (R00229, EC 6.2.1.13). Catalysed by acetate---CoA ligase (ADP-forming): DC74_3740, DC74_663.
* Acetate => Acetyl-CoA. ATP + Acetate + CoA <=> AMP + Diphosphate + Acetyl-CoA (R00235, EC 6.2.1.1). Catalysed by acetyl-CoA synthetase: DC74_4493, DC74_1191.
* Acetaldehyde <=> Acetate. Acetaldehyde + NAD+ + H2O <=> Acetate + NADH + H+ (R00710, EC 1.2.1.3). Catalysed by aldehyde dehydrogenase (NAD+): DC74_5090, DC74_4549, DC74_2194, DC74_2802.
* Acetaldehyde <=> Acetate. Acetaldehyde + NADP+ + H2O <=> Acetate + NADPH + H+ (R00711, EC 1.2.1.-). Catalysed by aldehyde dehydrogenase: DC74_7095.
* Ethanol <=> Acetaldehyde. Ethanol + NADP+ <=> Acetaldehyde + NADPH + H+ (R00746, EC 1.1.1.2). Catalysed by alcohol dehydrogenase (NADP+): DC74_4413.
* Ethanol <=> Acetaldehyde. Ethanol + NAD+ <=> Acetaldehyde + NADH + H+ (R00754, EC 1.1.1.1). Catalysed by S-(hydroxymethyl)glutathione dehydrogenase / alcohol dehydrogenase: DC74_2784, DC74_2193; alcohol dehydrogenase, propanol-preferring: DC74_409, DC74_7485.
* D-Glucose => alpha-D-Glucose 6-phosphate. Protein N(pi)-phospho-L-histidine + D-Glucose <=> Protein histidine + alpha-D-Glucose 6-phosphate (R02738, EC 2.7.1.199). Catalysed by sugar PTS system EIIA component: DC74_1677.
* Salicin => Salicin 6-phosphate. Protein N(pi)-phospho-L-histidine + Salicin <=> Protein histidine + Salicin 6-phosphate (R04394, EC 2.7.1.-). Catalysed by sugar PTS system EIIA component: DC74_1677.
* Salicin 6-phosphate => beta-D-Glucose 6-phosphate. Salicin 6-phosphate + H2O <=> Salicyl alcohol + beta-D-Glucose 6-phosphate (R05134, EC 3.2.1.86). Catalysed by 6-phospho-beta-glucosidase: DC74_3071, DC74_3176.
* Arbutin => Arbutin 6-phosphate. Protein N(pi)-phospho-L-histidine + Arbutin <=> Protein histidine + Arbutin 6-phosphate (R05132, EC 2.7.1.-). Catalysed by sugar PTS system EIIA component: DC74_1677.
* Arbutin 6-phosphate => beta-D-Glucose 6-phosphate. Arbutin 6-phosphate + H2O <=> Hydroquinone + beta-D-Glucose 6-phosphate (R05133, EC 3.2.1.86). Catalysed by 6-phospho-beta-glucosidase: DC74_3071, DC74_3176.

Modules complete in this genome:
* Glycolysis, core module involving three-carbon compounds (M00002)
* Gluconeogenesis, oxaloacetate => fructose-6P (M00003)
* Glycolysis (Embden-Meyerhof pathway), glucose => pyruvate (M00001)
* Pyruvate oxidation, pyruvate => acetyl-CoA (M00307)
